A KEGG organism pathway
Organism: Escherichia coli O145:H28 RM13516 (EHEC) (Prokaryotes > Bacteria > Enterobacteria > Escherichia)
The steps and any description are KEGG's general ones. This genome's genes are matched to them by orthology.

Reaction sequence 1:
1. L-Aspartate => 4-Phospho-L-aspartate. ATP + L-Aspartate <=> ADP + 4-Phospho-L-aspartate (R00480, EC 2.7.2.4). Catalysed by aspartate kinase: lysC (ECRM13516_4894); bifunctional aspartokinase / homoserine dehydrogenase 1: thrA (ECRM13516_0002); bifunctional aspartokinase / homoserine dehydrogenase 2: metL (ECRM13516_4793).
2. 4-Phospho-L-aspartate => L-Aspartate 4-semialdehyde. L-Aspartate 4-semialdehyde + Orthophosphate + NADP+ <=> 4-Phospho-L-aspartate + NADPH + H+ (R02291, EC 1.2.1.11). Catalysed by aspartate-semialdehyde dehydrogenase: asd (ECRM13516_4182).
3. L-Aspartate 4-semialdehyde => (2S,4S)-4-Hydroxy-2,3,4,5-tetrahydrodipicolinate. L-Aspartate 4-semialdehyde + Pyruvate <=> (2S,4S)-4-Hydroxy-2,3,4,5-tetrahydrodipicolinate + H2O (R10147, EC 4.3.3.7). Catalysed by 4-hydroxy-tetrahydrodipicolinate synthase: dapA (ECRM13516_3157).
4. (2S,4S)-4-Hydroxy-2,3,4,5-tetrahydrodipicolinate => 2,3,4,5-Tetrahydrodipicolinate. 2,3,4,5-Tetrahydrodipicolinate + NAD+ + H2O <=> (2S,4S)-4-Hydroxy-2,3,4,5-tetrahydrodipicolinate + NADH + H+ (R04198, EC 1.17.1.8). Catalysed by 4-hydroxy-tetrahydrodipicolinate reductase: dapB (ECRM13516_0029). Alternatively: 2,3,4,5-Tetrahydrodipicolinate + NADP+ + H2O <=> (2S,4S)-4-Hydroxy-2,3,4,5-tetrahydrodipicolinate + NADPH + H+ (R04199, EC 1.17.1.8). Catalysed by 4-hydroxy-tetrahydrodipicolinate reductase: dapB.
5. 2,3,4,5-Tetrahydrodipicolinate => N-Succinyl-2-L-amino-6-oxoheptanedioate. Succinyl-CoA + 2,3,4,5-Tetrahydrodipicolinate + H2O <=> CoA + N-Succinyl-2-L-amino-6-oxoheptanedioate (R04365, EC 2.3.1.117). Catalysed by 2,3,4,5-tetrahydropyridine-2,6-dicarboxylate N-succinyltransferase: dapD (ECRM13516_0175).
6. N-Succinyl-2-L-amino-6-oxoheptanedioate <=> N-Succinyl-LL-2,6-diaminoheptanedioate. N-Succinyl-LL-2,6-diaminoheptanedioate + 2-Oxoglutarate <=> N-Succinyl-2-L-amino-6-oxoheptanedioate + L-Glutamate (R04475, EC 2.6.1.17). Catalysed by acetylornithine/N-succinyldiaminopimelate aminotransferase: argD_2 (ECRM13516_4103).
7. N-Succinyl-LL-2,6-diaminoheptanedioate => LL-2,6-Diaminoheptanedioate. N-Succinyl-LL-2,6-diaminoheptanedioate + H2O <=> Succinate + LL-2,6-Diaminoheptanedioate (R02734, EC 3.5.1.18). Catalysed by succinyl-diaminopimelate desuccinylase: dapE (ECRM13516_3150).
8. LL-2,6-Diaminoheptanedioate <=> meso-2,6-Diaminoheptanedioate (R02735, EC 5.1.1.7). Catalysed by diaminopimelate epimerase: dapF (ECRM13516_4658).
9. meso-2,6-Diaminoheptanedioate => L-Lysine. meso-2,6-Diaminoheptanedioate <=> L-Lysine + CO2 (R00451, EC 4.1.1.20). Catalysed by diaminopimelate decarboxylase: lysA (ECRM13516_3566).

Further reactions:
- meso-2,6-Diaminoheptanedioate => UDP-N-acetylmuramoyl-L-alanyl-gamma-D-glutamyl-meso-2,6-diaminopimelate. ATP + UDP-N-acetylmuramoyl-L-alanyl-D-glutamate + meso-2,6-Diaminoheptanedioate <=> ADP + Orthophosphate + UDP-N-acetylmuramoyl-L-alanyl-gamma-D-glutamyl-meso-2,6-diaminopimelate (R02788, EC 6.3.2.13). Catalysed by UDP-N-acetylmuramoyl-L-alanyl-D-glutamate--2,6-diaminopimelate ligase: murE (ECRM13516_0092).
- UDP-N-acetylmuramoyl-L-alanyl-gamma-D-glutamyl-meso-2,6-diaminopimelate => UDP-N-acetylmuramoyl-L-alanyl-D-glutamyl-6-carboxy-L-lysyl-D-alanyl-D-alanine. ATP + UDP-N-acetylmuramoyl-L-alanyl-gamma-D-glutamyl-meso-2,6-diaminopimelate + D-Alanyl-D-alanine <=> ADP + Orthophosphate + UDP-N-acetylmuramoyl-L-alanyl-D-glutamyl-6-carboxy-L-lysyl-D-alanyl-D-alanine (R04617, EC 6.3.2.10). Catalysed by UDP-N-acetylmuramoyl-tripeptide--D-alanyl-D-alanine ligase: murF (ECRM13516_0093).
- L-Homoserine <=> L-Aspartate 4-semialdehyde. L-Homoserine + NAD+ <=> L-Aspartate 4-semialdehyde + NADH + H+ (R01773, EC 1.1.1.3). Catalysed by bifunctional aspartokinase / homoserine dehydrogenase 1: thrA; bifunctional aspartokinase / homoserine dehydrogenase 2: metL.
- L-Homoserine <=> L-Aspartate 4-semialdehyde. L-Homoserine + NADP+ <=> L-Aspartate 4-semialdehyde + NADPH + H+ (R01775, EC 1.1.1.3). Catalysed by bifunctional aspartokinase / homoserine dehydrogenase 1: thrA; bifunctional aspartokinase / homoserine dehydrogenase 2: metL.

Compounds on the reference map, across all species:
Acetyl-CoA; 2-Oxoglutarate; L-Lysine; L-Aspartate; L-Homoserine; 2-Oxoadipate; L-Aspartate 4-semialdehyde; N6-(L-1,3-Dicarboxypropyl)-L-lysine; LL-2,6-Diaminoheptanedioate; meso-2,6-Diaminoheptanedioate; L-2-Aminoadipate; (R)-2-Hydroxybutane-1,2,4-tricarboxylate; 4-Phospho-L-aspartate; L-2-Amino-6-oxoheptanedioate; 2,3,4,5-Tetrahydrodipicolinate; (Z)-But-1-ene-1,2,4-tricarboxylate; L-2-Aminoadipate 6-semialdehyde; N6-Acetyl-LL-2,6-diaminoheptanedioate; N-Succinyl-LL-2,6-diaminoheptanedioate; N-Succinyl-2-L-amino-6-oxoheptanedioate; UDP-N-acetylmuramoyl-L-alanyl-gamma-D-glutamyl-meso-2,6-diaminopimelate; UDP-N-acetylmuramoyl-L-alanyl-D-glutamyl-6-carboxy-L-lysyl-D-alanyl-D-alanine; alpha-Aminoadipoyl-S-acyl enzyme; N-Acetyl-L-2-amino-6-oxopimelate; L-2-Aminoadipate adenylate; Homoisocitrate; L-Pyrrolysine; LysW-gamma-L-alpha-aminoadipate; LysW-gamma-L-alpha-aminoadipyl 6-phosphate; LysW-gamma-L-alpha-aminoadipate 6-semialdehyde; LysW-gamma-L-lysine; (2S,4S)-4-Hydroxy-2,3,4,5-tetrahydrodipicolinate; (2R,3R)-3-Methylornithine; (2R,3R)-3-Methylornithinyl-N6-lysine; (2R,3R)-3-Methylglutamyl-5-semialdehyde-N6-lysine

This pathway is Lysine biosynthesis - Escherichia coli O145:H28 RM13516 (EHEC).
KEGG pathway ecoh00300
Class: Metabolism > Amino acid metabolism

Modules complete in this genome:
- Lysine biosynthesis, succinyl-DAP pathway, aspartate => lysine (M00016)

Related pathways:
- Glycolysis / Gluconeogenesis; Citrate cycle (TCA cycle); Alanine, aspartate and glutamate metabolism; Glycine, serine and threonine metabolism; Lysine degradation; Peptidoglycan biosynthesis; Pyruvate metabolism
